A KEGG organism pathway
Organism: Acinetobacter corruptisaponis (Prokaryotes > Bacteria > other Gammaproteobacteria > Acinetobacter)
The steps and any description are KEGG's general ones. This genome's genes are matched to them by orthology.
Only part of this genome's gene assignments is listed here.

Reactions
Nitrite => Ammonia. Ammonia + 3 NAD+ + 2 H2O <=> Nitrite + 3 NADH + 3 H+ (R00787, EC 1.7.1.15, 1.7.1.4). Catalysed by nitrite reductase (NADH) large subunit: nirB (QLH32_02185); nitrite reductase [NAD(P)H] large subunit: nirD (QLH32_02180).

Name of this pathway: Nitrogen cycle - Acinetobacter corruptisaponis
KEGG pathway acot01310
Class: Pathway map
